A KEGG organism pathway
Organism: Legionella pneumophila subsp. pneumophila Thunder Bay (Prokaryotes > Bacteria > other Gammaproteobacteria > Legionella)
Derived from the reference map by orthology, which does not show that the pathway is active here.

Genes:
fliE (LP6_1738): flagellar hook-basal body complex protein FliE [K02408]
fliF (LP6_1737): flagellar MS-ring protein [K02409]
fliG (LP6_1736): flagellar motor switch protein FliG [K02410]
fliH (LP6_1735): flagellar assembly protein FliH [K02411]
fliL (LP6_1734): flagellum-specific ATP synthase FliI [K02412; EC 7.4.2.8]
fliJ (LP6_1733): flagellar protein FliJ [K02413]
fliK (LP6_1667): flagellar hook-length control protein FliK [K02414]
fliM (LP6_1769): flagellar motor switch protein FliM [K02416]
fliN (LP6_1768): flagellar motor switch protein FliN/FliY [K02417]
fliO (LP6_1767): flagellar assembly protein FliO [K02418]
fliP (LP6_1766): flagellar biosynthetic protein FliP [K02419]
fliQ (LP6_1765): flagellar biosynthetic protein FliQ [K02420]
fliR (LP6_1764): flagellar biosynthetic protein FliR [K02421]
flhA (LP6_1762): flagellar biosynthesis protein FlhA [K02400]
flhB (LP6_1763): flagellar biosynthetic protein FlhB [K02401]
flgA (LP6_0898): flagellar basal body P-ring biosynthesis protein FlgA [K02386]
flgB (LP6_1200): flagellar basal body rod protein FlgB [K02387]
flgC (LP6_1201): flagellar basal body rod protein FlgC [K02388]
flgD (LP6_1202): flagellar basal body rod modification protein [K02389]
flgE (LP6_1203): flagellar hook protein FlgE [K02390]
flgF (LP6_1204): flagellar basal body rod protein FlgF [K02391]
flgG (LP6_1205): flagellar basal body rod protein FlgG [K02392]
flgH (LP6_1206): flagellar basal body L-ring protein [K02393]
flgI (LP6_1207): flagellar basal body P-ring protein [K02394]
flgJ (LP6_1208): flagellar rod assembly protein/muramidase FlgJ [K02395]
flgK (LP6_1209): flagellar hook-associated protein FlgK [K02396]
flgL (LP6_1210): flagellar hook-associated protein FlgL [K02397]
LP6_3001: hypothetical protein [K21218]
fliC (LP6_1321): flagellin [K02406]
fliD (LP6_1319): flagellar hook associated protein 2 FliD [K02407]
fliS (LP6_1318): flagellar protein FliS [K02422]
motC (LP6_1758): flagellar motor protein [K02556]
motA (LP6_2345): flagellar motor protein MotA [K02556]
motB (LP6_1757): flagellar motor protein MotD [K02557]
motB1 (LP6_2346): flagellar motor protein MotB [K02557]
flgM (LP6_0897): negative regulator of flagellin synthesis [K02398]
flgN (LP6_0896): flagella synthesis protein FlgN [K02399]
rpoD (LP6_2390): RNA polymerase sigma factor RpoD (sigma-70) [K03086]
fleQ (LP6_0843): transcriptional regulator FleQ [K10941]
rpoN (LP6_0468): RNA polymerase factor sigma-54 [K03092]
fleR (LP6_1739): sigma 54-dependent response regulator [K10943]
fliA (LP6_1759): flagellar biosynthesis sigma factor [K02405]

The pathway described above: Flagellar assembly - Legionella pneumophila subsp. pneumophila Thunder Bay
KEGG pathway lpm02040
Class: Cellular Processes > Cell motility
